Lactobacillus kunkeei strain LAko (Tjmoutinho/Lactobacillus): Retinol metabolism
Organism: Apilactobacillus kunkeei
4 reactions and 4 genes.
The model file names no subsystems; reactions are grouped by the subsystem or pathway that their identifiers have in BiGG, VMH, KEGG or MetaCyc, so a group may be only a fragment of its pathway.

1. Palmitoyl-CoA:retinol O-acyltransferase, EC 2.3.1.76
   Palmitoyl-CoA + Retinol <=> CoA + Retinol palmitate  (cytosol)
   Genes: 148814_._8_._peg_._424

2. Acyl-CoA:retinol O-acyltransferase, EC 2.3.1.76
   Retinol + Acyl-CoA <=> CoA + H+ + Retinyl ester  (cytosol)
   Genes: 148814_._8_._peg_._424

3. Retinol:NAD+ oxidoreductase, EC 1.1.1.1, 1.1.1.105
   NAD + Retinol <=> NADH + H+ + Retinal  (cytosol)
   Genes: 148814_._8_._peg_._1034 or 148814_._8_._peg_._1320 or 148814_._8_._peg_._163

4. Palmitoyl-CoA:retinol O-acyltransferase, EC 2.3.1.76
   Palmitoyl-CoA + 11-cis-Retinol <=> CoA + 11-cis-Retinyl palmitate  (cytosol)
   Genes: 148814_._8_._peg_._424

Genes: 148814_._8_._peg_._424, 148814_._8_._peg_._1034, 148814_._8_._peg_._1320, 148814_._8_._peg_._163